Pathway: Pyruvate metabolism - Bibersteinia trehalosi USDA-ARS-USMARC-188
KEGG pathway btre00620
Organism: Bibersteinia trehalosi USDA-ARS-USMARC-188 (Prokaryotes > Bacteria > other Gammaproteobacteria > Bibersteinia)
Genes are placed on KEGG's reference pathway by orthology. The organism may not use every step.
Class: Metabolism > Carbohydrate metabolism

## Pyruvate oxidation, pyruvate => acetyl-CoA (module M00307, complete in this genome)
1. Pyruvate + Thiamin diphosphate => 2-(alpha-Hydroxyethyl)thiamine diphosphate. Pyruvate + Thiamin diphosphate <=> 2-(alpha-Hydroxyethyl)thiamine diphosphate + CO2 (R00014, EC 1.2.4.1). Catalysed by pyruvate dehydrogenase E1 component: F542_10680.
2. 2-(alpha-Hydroxyethyl)thiamine diphosphate + Enzyme N6-(lipoyl)lysine <=> [Dihydrolipoyllysine-residue acetyltransferase] S-acetyldihydrolipoyllysine + Thiamin diphosphate (R03270, EC 1.2.4.1). Catalysed by pyruvate dehydrogenase E1 component: F542_10680.
3. [Dihydrolipoyllysine-residue acetyltransferase] S-acetyldihydrolipoyllysine <=> Acetyl-CoA + Enzyme N6-(dihydrolipoyl)lysine. Acetyl-CoA + Enzyme N6-(dihydrolipoyl)lysine <=> CoA + [Dihydrolipoyllysine-residue acetyltransferase] S-acetyldihydrolipoyllysine (R02569, EC 2.3.1.12). Catalysed by pyruvate dehydrogenase E2 component (dihydrolipoyllysine-residue acetyltransferase): F542_10690.
- Alternative to steps 1-3: Pyruvate => Acetyl-CoA. Pyruvate + CoA + NAD+ <=> Acetyl-CoA + CO2 + NADH + H+ (R00209, EC 1.2.1.104). Catalysed by pyruvate dehydrogenase E1 component: F542_10680; dihydrolipoyl dehydrogenase: F542_10700; pyruvate dehydrogenase E2 component (dihydrolipoyllysine-residue acetyltransferase): F542_10690.
4. Enzyme N6-(dihydrolipoyl)lysine <=> Enzyme N6-(lipoyl)lysine. Enzyme N6-(dihydrolipoyl)lysine + NAD+ <=> Enzyme N6-(lipoyl)lysine + NADH + H+ (R07618, EC 1.8.1.4). Catalysed by dihydrolipoyl dehydrogenase: F542_10700.

## Phosphate acetyltransferase-acetate kinase pathway, acetyl-CoA => acetate (module M00579, complete in this genome)
1. Acetyl-CoA <=> Acetyl phosphate. Acetyl-CoA + Orthophosphate <=> CoA + Acetyl phosphate (R00230, EC 2.3.1.8). Catalysed by phosphate acetyltransferase: F542_10880.
2. Acetyl phosphate <=> Acetate. ATP + Acetate <=> ADP + Acetyl phosphate (R00315, EC 2.7.2.1). Catalysed by acetate kinase: F542_10870.

## CAM (Crassulacean acid metabolism), dark (module M00168, complete in this genome)
1. Phosphoenolpyruvate + CO2 => Oxaloacetate. Orthophosphate + Oxaloacetate <=> H2O + Phosphoenolpyruvate + CO2 (R00345, EC 4.1.1.31). Catalysed by phosphoenolpyruvate carboxylase: F542_8710.
2. Oxaloacetate <=> (S)-Malate. (S)-Malate + NAD+ <=> Oxaloacetate + NADH + H+ (R00342, EC 1.1.1.37). Catalysed by malate dehydrogenase: F542_15340.

## Further reactions
- (S)-Malate <=> Pyruvate + CO2. (S)-Malate + NADP+ <=> Pyruvate + CO2 + NADPH + H+ (R00216, EC 1.1.1.40). Catalysed by malate dehydrogenase (oxaloacetate-decarboxylating)(NADP+): F542_10030.
- Phosphoenolpyruvate => Pyruvate. ATP + Pyruvate <=> ADP + Phosphoenolpyruvate (R00200, EC 2.7.1.40). Catalysed by pyruvate kinase: F542_6840.
- Acetyl phosphate => Acetate. Acetyl phosphate + H2O <=> Acetate + Orthophosphate (R00317, EC 3.6.1.7). Catalysed by acylphosphatase: F542_15500.
- Acetyl-CoA + Formate <=> Pyruvate. Acetyl-CoA + Formate <=> CoA + Pyruvate (R00212, EC 2.3.1.54). Catalysed by formate C-acetyltransferase: F542_16020.
- Acetyl-CoA => Acetoacetyl-CoA. 2 Acetyl-CoA <=> CoA + Acetoacetyl-CoA (R00238, EC 2.3.1.9). Catalysed by acetyl-CoA C-acetyltransferase: F542_13360.
- Acetyl-CoA => Malonyl-CoA. ATP + Acetyl-CoA + HCO3- <=> ADP + Orthophosphate + Malonyl-CoA (R00742, EC 6.4.1.2). Catalysed by acetyl-CoA carboxylase, biotin carboxylase subunit: F542_17510; acetyl-CoA carboxylase carboxyl transferase subunit alpha: F542_1340; acetyl-CoA carboxylase carboxyl transferase subunit beta: F542_12040; acetyl-CoA carboxylase biotin carboxyl carrier protein: F542_17520.
- Acetyl-CoA => alpha-Isopropylmalate. alpha-Isopropylmalate + CoA <=> Acetyl-CoA + 3-Methyl-2-oxobutanoic acid + H2O (R01213, EC 2.3.3.13). Catalysed by 2-isopropylmalate synthase: F542_5930.
- Pyruvate <=> (R)-Lactate. (R)-Lactate + Quinone <=> Pyruvate + Hydroquinone (R11591, EC 1.1.5.12). Catalysed by D-lactate dehydrogenase (quinone): F542_10890.
- (R)-Lactate <=> Pyruvate. (R)-Lactate + NAD+ <=> Pyruvate + NADH + H+ (R00704, EC 1.1.1.28). Catalysed by D-lactate dehydrogenase (quinone): F542_10890.
- Oxaloacetate <=> Phosphoenolpyruvate. ATP + Oxaloacetate <=> ADP + Phosphoenolpyruvate + CO2 (R00341, EC 4.1.1.49). Catalysed by phosphoenolpyruvate carboxykinase (ATP): F542_10650.
- Phosphoenolpyruvate => Pyruvate. Nucleoside triphosphate + Pyruvate <=> NDP + Phosphoenolpyruvate (R02320, EC 2.7.1.40). Catalysed by pyruvate kinase: F542_6840.
- Oxaloacetate => Pyruvate. Oxaloacetate + 2 Sodium cation <=> Pyruvate + CO2 + 2 Sodium cation (R12212, EC 7.2.4.2). Catalysed by oxaloacetate decarboxylase (Na+ extruding) subunit alpha: F542_6210; oxaloacetate decarboxylase (Na+ extruding) subunit gamma: F542_6200; carboxybiotin decarboxylase: F542_6220.
- (S)-Malate <=> Fumarate. (S)-Malate <=> Fumarate + H2O (R01082, EC 4.2.1.2). Catalysed by fumarate hydratase, class II: F542_980.
- Fumarate => Succinate. Quinone + Succinate <=> Hydroquinone + Fumarate (R02164, EC 1.3.5.1). Catalysed by succinate dehydrogenase flavoprotein subunit: F542_18510; succinate dehydrogenase iron-sulfur subunit: F542_18520; succinate dehydrogenase subunit C: F542_18530; succinate dehydrogenase subunit D: F542_18540.
- (S)-Lactate => Pyruvate. (S)-Lactate + 2 Ferricytochrome c <=> Pyruvate + 2 Ferrocytochrome c + 2 H+ (R00196, EC 1.1.2.3). Catalysed by L-lactate dehydrogenase (cytochrome): F542_21030.
- Ethanol <=> Acetaldehyde. Ethanol + NADP+ <=> Acetaldehyde + NADPH + H+ (R00746, EC 1.1.1.2). Catalysed by alcohol dehydrogenase (NADP+): F542_19530.
- Acetaldehyde <=> Acetyl-CoA. Acetaldehyde + CoA + NAD+ <=> Acetyl-CoA + NADH + H+ (R00228, EC 1.2.1.10). Catalysed by acetaldehyde dehydrogenase / alcohol dehydrogenase: F542_15990.
- Ethanol <=> Acetaldehyde. Ethanol + NAD+ <=> Acetaldehyde + NADH + H+ (R00754, EC 1.1.1.1). Catalysed by acetaldehyde dehydrogenase / alcohol dehydrogenase: F542_15990.
- (R)-S-Lactoylglutathione => (R)-Lactate. (R)-S-Lactoylglutathione + H2O <=> Glutathione + (R)-Lactate (R01736, EC 3.1.2.6). Catalysed by hydroxyacylglutathione hydrolase: F542_7430, F542_15260.
- (R)-S-Lactoylglutathione <=> Methylglyoxal. (R)-S-Lactoylglutathione <=> Glutathione + Methylglyoxal (R02530, EC 4.4.1.5). Catalysed by lactoylglutathione lyase: F542_14760.

## Modules complete in this genome
- Phosphate acetyltransferase-acetate kinase pathway, acetyl-CoA => acetate (M00579)
- CAM (Crassulacean acid metabolism), dark (M00168)
- Pyruvate oxidation, pyruvate => acetyl-CoA (M00307)
